# Pentose phosphate pathway - Clostridium botulinum H04402 065
KEGG pathway cbj00030
Organism: Clostridium botulinum H04402 065 (Prokaryotes > Bacteria > Clostridia > Clostridium)
Genes are placed on KEGG's reference pathway by orthology. The organism may not use every step.
Class: Metabolism > Carbohydrate metabolism

The pentose phosphate pathway is a process of glucose turnover that produces NADPH as reducing equivalents and pentoses as essential parts of nucleotides. There are two different phases in the pathway. One is irreversible oxidative phase in which glucose-6P is converted to ribulose-5P by oxidative decarboxylation, and NADPH is generated. The other is reversible non-oxidative phase in which phosphorylated sugars are interconverted to generate xylulose-5P, ribulose-5P, and ribose-5P. Phosphoribosyl pyrophosphate (PRPP) formed from ribose-5P is an activated compound used in the biosynthesis of histidine and purine/pyrimidine nucleotides. This pathway map also shows the Entner-Doudoroff pathway where 6-P-gluconate is dehydrated and then cleaved into pyruvate and glyceraldehyde-3P.

## Pentose phosphate pathway, non-oxidative phase, fructose-6P => ribose-5P (module M00007, complete in this genome)
(1) D-Fructose 6-phosphate + D-Glyceraldehyde 3-phosphate <=> D-Erythrose 4-phosphate + D-Xylulose 5-phosphate (R01067, EC 2.2.1.1). Catalysed by transketolase: H04402_03493, H04402_03494.
(2) D-Erythrose 4-phosphate + D-Fructose 6-phosphate <=> Sedoheptulose 7-phosphate + D-Glyceraldehyde 3-phosphate. Sedoheptulose 7-phosphate + D-Glyceraldehyde 3-phosphate <=> D-Erythrose 4-phosphate + D-Fructose 6-phosphate (R08575, EC 2.2.1.2). Catalysed by transaldolase: H04402_01364, H04402_02163.
(3) Sedoheptulose 7-phosphate + D-Glyceraldehyde 3-phosphate <=> D-Ribose 5-phosphate + D-Xylulose 5-phosphate (R01641, EC 2.2.1.1). Catalysed by transketolase: H04402_03493, H04402_03494.
(4) D-Xylulose 5-phosphate <=> D-Ribulose 5-phosphate. D-Ribulose 5-phosphate <=> D-Xylulose 5-phosphate (R01529, EC 5.1.3.1). Catalysed by ribulose-phosphate 3-epimerase: H04402_02530.
(5) D-Ribulose 5-phosphate <=> D-Ribose 5-phosphate. D-Ribose 5-phosphate <=> D-Ribulose 5-phosphate (R01056, EC 5.3.1.6). Catalysed by ribose 5-phosphate isomerase B: H04402_00135.

## Pentose phosphate pathway (Pentose phosphate cycle) (module M00004, partly present)
(1) beta-D-Glucose 6-phosphate => D-Glucono-1,5-lactone 6-phosphate. Reaction R02736 or R10907. No gene is listed for this step.
(2) D-Glucono-1,5-lactone 6-phosphate => 6-Phospho-D-gluconate. Reaction R02035. No gene is listed for this step.
(3) 6-Phospho-D-gluconate => D-Ribulose 5-phosphate. Reaction R01528 or R10221. No gene is listed for this step.
(4) D-Ribulose 5-phosphate <=> D-Xylulose 5-phosphate. Reaction R01529 (H04402_02530), as in step 4 of module M00007.
(5) From the product of step 3: D-Ribulose 5-phosphate <=> D-Ribose 5-phosphate. Reaction R01056 (H04402_00135), as in step 5 of module M00007.
(6) D-Ribose 5-phosphate + D-Xylulose 5-phosphate <=> Sedoheptulose 7-phosphate + D-Glyceraldehyde 3-phosphate. Reaction R01641 (H04402_03493, H04402_03494), as in step 3 of module M00007.
(7) Sedoheptulose 7-phosphate + D-Glyceraldehyde 3-phosphate <=> D-Erythrose 4-phosphate + D-Fructose 6-phosphate. Reaction R08575 (H04402_01364, H04402_02163), as in step 2 of module M00007.
(8) D-Erythrose 4-phosphate + D-Xylulose 5-phosphate <=> D-Fructose 6-phosphate + D-Glyceraldehyde 3-phosphate. Reaction R01067 (H04402_03493, H04402_03494), as in step 1 of module M00007.
(9) D-Fructose 6-phosphate <=> alpha-D-Glucose 6-phosphate. alpha-D-Glucose 6-phosphate <=> D-Fructose 6-phosphate (R13199, EC 5.3.1.9). Catalysed by glucose-6-phosphate isomerase: H04402_03364.
(10) alpha-D-Glucose 6-phosphate <=> beta-D-Glucose 6-phosphate (R02739, EC 5.3.1.9). Catalysed by glucose-6-phosphate isomerase: H04402_03364.

## Formaldehyde assimilation, ribulose monophosphate pathway (module M00345, partly present)
(1) D-Ribulose 5-phosphate + Formaldehyde <=> D-arabino-Hex-3-ulose 6-phosphate. Reaction R05338. No gene is listed for this step.
(2) D-arabino-Hex-3-ulose 6-phosphate <=> D-Fructose 6-phosphate. Reaction R05339. No gene is listed for this step.
(3) D-Fructose 6-phosphate => D-Fructose 1,6-bisphosphate. ATP + D-Fructose 6-phosphate <=> ADP + D-Fructose 1,6-bisphosphate (R00756, EC 2.7.1.11). Catalysed by 6-phosphofructokinase 1: H04402_03472.
(4) D-Fructose 1,6-bisphosphate <=> D-Glyceraldehyde 3-phosphate. D-Fructose 1,6-bisphosphate <=> Glycerone phosphate + D-Glyceraldehyde 3-phosphate (R01068, EC 4.1.2.13). Catalysed by fructose-bisphosphate aldolase, class II: H04402_00182.

## Further reactions
2-Dehydro-3-deoxy-6-phospho-D-gluconate <=> D-Glyceraldehyde 3-phosphate + Pyruvate (R05605, EC 4.1.2.14). Catalysed by 2-dehydro-3-deoxyphosphogluconate aldolase / (4S)-4-hydroxy-2-oxoglutarate aldolase: H04402_00283.
D-Ribose 5-phosphate <=> 5-Phospho-alpha-D-ribose 1-diphosphate. ATP + D-Ribose 5-phosphate <=> AMP + 5-Phospho-alpha-D-ribose 1-diphosphate (R01049, EC 2.7.6.1). Catalysed by ribose-phosphate pyrophosphokinase: H04402_03646.
D-Glyceraldehyde => D-Glycerate. D-Glyceraldehyde + H2O + Oxidized ferredoxin <=> D-Glycerate + H+ + Reduced ferredoxin (R08571, EC 1.2.7.5). Catalysed by aldehyde:ferredoxin oxidoreductase: H04402_01957.
2-Dehydro-3-deoxy-D-gluconate => 2-Dehydro-3-deoxy-6-phospho-D-gluconate. ATP + 2-Dehydro-3-deoxy-D-gluconate <=> ADP + 2-Dehydro-3-deoxy-6-phospho-D-gluconate (R01541, EC 2.7.1.45). Catalysed by 2-dehydro-3-deoxygluconokinase: H04402_00284.
D-Glyceraldehyde 3-phosphate => 3-Phospho-D-glycerate. D-Glyceraldehyde 3-phosphate + NADP+ + H2O <=> 3-Phospho-D-glycerate + NADPH + H+ (R01058, EC 1.2.1.9). Catalysed by glyceraldehyde-3-phosphate dehydrogenase (NADP+): H04402_01326.
D-Fructose 1,6-bisphosphate => D-Fructose 6-phosphate. D-Fructose 1,6-bisphosphate + H2O <=> D-Fructose 6-phosphate + Orthophosphate (R00762, EC 3.1.3.11). Catalysed by fructose-1,6-bisphosphatase II: H04402_02709; fructose-1,6-bisphosphatase III: H04402_00540.
alpha-D-Glucose 6-phosphate <=> beta-D-Fructose 6-phosphate (R02740, EC 5.3.1.9). Catalysed by glucose-6-phosphate isomerase: H04402_03364.
alpha-D-Ribose 1-phosphate <=> D-Ribose 5-phosphate (R01057, EC 5.4.2.2). Catalysed by phosphoglucomutase: H04402_03196, H04402_03719.
2-Deoxy-D-ribose 5-phosphate <=> D-Glyceraldehyde 3-phosphate. 2-Deoxy-D-ribose 5-phosphate <=> D-Glyceraldehyde 3-phosphate + Acetaldehyde (R01066, EC 4.1.2.4). Catalysed by deoxyribose-phosphate aldolase: H04402_01629.
Deoxyribose <=> 2-Deoxy-D-ribose 5-phosphate. 2-Deoxy-D-ribose 5-phosphate + ADP <=> Deoxyribose + ATP (R02750, EC 2.7.1.229). Catalysed by deoxyribokinase: H04402_01630.

## Modules complete in this genome
PRPP biosynthesis, ribose-5P => PRPP (M00005)
Pentose phosphate pathway, non-oxidative phase, fructose-6P => ribose-5P (M00007)
